# Carbapenem biosynthesis - Pseudarthrobacter sp. L1SW
KEGG pathway psls00332
Organism: Pseudarthrobacter sp. L1SW (Prokaryotes > Bacteria > Actinomycetota > Pseudarthrobacter)
Projected from a reference pathway through KEGG orthologs, so not all of it need apply to this organism.
Only part of this genome's gene assignments is listed here.
Class: Metabolism > Biosynthesis of other secondary metabolites

[Reactions]
  L-Glutamate => L-Glutamyl 5-phosphate. ATP + L-Glutamate <=> ADP + L-Glutamyl 5-phosphate (R00239, EC 2.7.2.11). Catalysed by glutamate 5-kinase: proB (KTR40_10670).
  L-Glutamyl 5-phosphate => L-Glutamate 5-semialdehyde. L-Glutamate 5-semialdehyde + Orthophosphate + NADP+ <=> L-Glutamyl 5-phosphate + NADPH + H+ (R03313, EC 1.2.1.41). Catalysed by glutamate-5-semialdehyde dehydrogenase: KTR40_10665.
